One subsystem of Tepidimicrobiaceae_MAG_01_testmultiplegenomes (TheMEMOLab/SalmonMicrobialGenomeAtlas_SMGA), a genome-scale metabolic model of an organism or community that the file does not name: 4 reactions and 7 genes.

- L-histidine → Ammonium + Urocanate in the cytosol. Histidase, encoded by Tepidimicrobiaceae_MAG_01__testmultiplegenomes.RAST.CDS.1090 or Tepidimicrobiaceae_MAG_01__testmultiplegenomes.RAST.CDS.1496.
- Water + Urocanate → 4-Imidazolone-5-propanoate in the cytosol. Urocanase (EC 4.2.1.49), encoded by Tepidimicrobiaceae_MAG_01__testmultiplegenomes.RAST.CDS.1494 or Tepidimicrobiaceae_MAG_01__testmultiplegenomes.RAST.CDS.1089 or Tepidimicrobiaceae_MAG_01__testmultiplegenomes.RAST.CDS.1495.
- 4-Imidazolone-5-propanoate + Water → N-Formimidoyl-L-glutamate + proton in the cytosol. Imidazolonepropionase (EC 3.5.2, 3.5.2.7), encoded by Tepidimicrobiaceae_MAG_01__testmultiplegenomes.RAST.CDS.759.
- 2-Oxoglutarate + L-Histidinol phosphate ⇌ L-glutamate + 3-(Imidazol-4-yl)-2-oxopropyl phosphate in the cytosol. Histidinol-phosphate aminotransferase (EC 2.6.1.9), encoded by Tepidimicrobiaceae_MAG_01__testmultiplegenomes.RAST.CDS.1112 and Tepidimicrobiaceae_MAG_01__testmultiplegenomes.RAST.CDS.1112.

Genes: Tepidimicrobiaceae_MAG_01__testmultiplegenomes.RAST.CDS.1090, Tepidimicrobiaceae_MAG_01__testmultiplegenomes.RAST.CDS.1496, Tepidimicrobiaceae_MAG_01__testmultiplegenomes.RAST.CDS.1112, Tepidimicrobiaceae_MAG_01__testmultiplegenomes.RAST.CDS.759, Tepidimicrobiaceae_MAG_01__testmultiplegenomes.RAST.CDS.1494, Tepidimicrobiaceae_MAG_01__testmultiplegenomes.RAST.CDS.1089, Tepidimicrobiaceae_MAG_01__testmultiplegenomes.RAST.CDS.1495

Subsystem: Histidine metabolism